1238993.3 (emmamglass/Bacterial_Pathogens_GENRE_Database): Glycolysis / Gluconeogenesis
Organism: Mycoplasmoides pneumoniae M129-B7
18 reactions and 16 genes.
The model file names no subsystems; reactions are grouped by the subsystem or pathway that their identifiers have in BiGG, VMH, KEGG or MetaCyc, so a group may be only a fragment of its pathway.
The model names genes by KEGG entries, such as mpn:MPN250. These are probably homologs, not this organism's own genes.

- D-glucose-6-phosphate ⇌ beta-D-Glucose 6-phosphate in the cytosol. Glucose-6-Phosphate Isomerase (EC 5.1.3.15, 5.3.1.9), encoded by mpn:MPN250.
- beta-D-Glucose 6-phosphate ⇌ D-fructose-6-phosphate in the cytosol. Glucose-6-Phosphate Isomerase (EC 5.3.1.9), encoded by mpn:MPN250.
- Dihydrolipoamide-E + NAD ⇌ Enzyme N6-(lipoyl)lysine + NADH + H+ in the cytosol. Enzyme N6-(Dihydrolipoyl)Lysine:Nad+ Oxidoreductase; Dihydrolipoyl Dehydrogenase (EC 1.8.1.4), encoded by mpn:MPN390.
- Ethanol + NAD ⇌ NADH + H+ + Acetaldehyde in the cytosol. ALCOHOL-DEHYDROG-RXN (EC 1.1.1.1, 1.1.1.71), encoded by phb:HYN04_09505.
- 3-Phosphoglycerate ⇌ 2-Phospho-D-glycerate in the cytosol. 2-Phospho-D-glycerate 2,3-phosphomutase (EC 5.4.2.1, 5.4.2.11, 5.4.2.12), encoded by mpn:MPN628.
- 2-Phospho-D-glycerate ⇌ Phosphoenolpyruvate + H2O in the cytosol. 14-3-2-protein (EC 4.2.1.11), encoded by mpn:MPN606.
- ADP + Phosphoenolpyruvate + H+ ⇌ ATP + Pyruvate in the cytosol. ATP:pyruvate 2-O-phosphotransferase (EC 2.7.1.40), encoded by mpn:MPN303.
- Pyruvate + TPP + H+ → 2-Hydroxyethyl-ThPP + CO2 in the cytosol. pyruvate dehydrogenase E1 component alpha subunit (EC 1.2.4.1, 2.2.1.6, 4.1.1.1), encoded by mpn:MPN393 or mpn:MPN392.
- Lipoamide + 2-Hydroxyethyl-ThPP ⇌ TPP + S-Acetyldihydrolipoamide in the cytosol. 2-(alpha-Hydroxyethyl)thiamine diphosphate:lipoamide (EC 1.2.4.1), encoded by mpn:MPN393 or mpn:MPN392.
- Acetyl-CoA + Dihydrolipoamide ⇌ CoA + S-Acetyldihydrolipoamide in the cytosol. DIHYDLIPACETRANS-RXN (EC 2.3.1.12), encoded by mpn:MPN391.
- L-Lactate + NAD ⇌ NADH + Pyruvate + H+ in the cytosol. (S)-Lactate:NAD+ oxidoreductase (EC 1.1.1.27), encoded by mpj:MPNE_0786.
- ATP + 3-Phosphoglycerate ⇌ ADP + 1,3-Bisphospho-D-glycerate in the cytosol. 3-PGK (EC 2.7.2.3), encoded by mpn:MPN429.
- NAD + Phosphate + Glyceraldehyde3-phosphate ⇌ 1,3-Bisphospho-D-glycerate + NADH + H+ in the cytosol. 3-phosphoglyceraldehyde dehydrogenase (EC 1.2.1.12, 1.2.1.59), encoded by mpn:MPN430.
- ALPHA-D-GLUCOSE + Protein N-pros-phosphohistidine ⇌ Protein histidine + 6-O-phosphonato-alpha-D-glucopyranose in the cytosol. Protein-N(pai)-phosphohistidine:sugar N(pai)-phosphotransferase (EC 2.7.1.69), encoded by mpm:MPNA2070.
- 6-O-phosphonato-alpha-D-glucopyranose ⇌ 6-O-phosphonato-beta-D-fructofuranose in the cytosol. RXN-6182 (EC 5.3.1.9), encoded by mpn:MPN250.
- 6-O-phosphonato-beta-D-fructofuranose + ATP ⇌ 1,6-di-O-phosphonato-beta-D-fructofuranose + ADP + H+ in the cytosol. 6-phosphofructokinase (EC 2.7.1.11), encoded by mpn:MPN302.
- 1,6-di-O-phosphonato-beta-D-fructofuranose ⇌ Glycerone-phosphate + Glyceraldehyde3-phosphate in the cytosol. 1,6-Diphosphofructose aldolase (EC 4.1.2.13), encoded by mpn:MPN025.
- Glyceraldehyde3-phosphate ⇌ Glycerone-phosphate in the cytosol. Triosephosphate Isomerase (EC 5.3.1.1), encoded by mpn:MPN629.